Chloroalkane and chloroalkene degradation in Lacticaseibacillus casei
Subsystem of Lactobacillus casei strain 867_LCAS (Tjmoutinho/Lactobacillus), a genome-scale metabolic model of Lacticaseibacillus casei. It holds 3 reactions and 3 genes.
The model file names no subsystems; reactions are grouped by the subsystem or pathway that their identifiers have in BiGG, VMH, KEGG or MetaCyc, so a group may be only a fragment of its pathway.

reaction | equation | compartment | EC | gene rule | PMID
trans-3-Chloro-2-propene-1-ol:NAD+ oxidoreductase | NAD + trans-3-Chloro-2-propene-1-ol ⇌ NADH + H+ + 3-Chloroallyl aldehyde | cytosol | 1.1.1.1 | 1582__SBML_DOT#SBML_DOT__peg_._1687 or 1582__SBML_DOT#SBML_DOT__peg_._2580 | -
cis-3-Chloro-2-propene-1-ol:NAD+ oxidoreductase | NAD + cis-3-Chloro-2-propene-1-ol ⇌ NADH + H+ + cis-3-Chloroallyl aldehyde | cytosol | 1.1.1.1 | 1582__SBML_DOT#SBML_DOT__peg_._1687 or 1582__SBML_DOT#SBML_DOT__peg_._2580 | -
dichloromethane chloride-lyase (adding H2O; chloride-hydrolysing; formaldehyde-forming) | H2O + Dichloromethane ⇌ Formaldehyde + 2 H+ + 2 Cl- | cytosol | 4.5.1.3 | 1582__SBML_DOT#SBML_DOT__peg_._2463 | -